Pathway: Inositol phosphate metabolism - Enterobacteriaceae endosymbiont of Macroplea mutica
KEGG pathway eem00562
Organism: Enterobacteriaceae endosymbiont of Macroplea mutica (Prokaryotes > Bacteria > Enterobacteria > unclassified Enterobacteriaceae)
Derived from the reference map by orthology, which does not show that the pathway is active here.
Only part of this genome's gene assignments is listed here.
Class: Metabolism > Carbohydrate metabolism

Reactions:
  1D-myo-Inositol 3-phosphate => myo-Inositol. 1D-myo-Inositol 3-phosphate + H2O <=> myo-Inositol + Orthophosphate (R01187, EC 3.1.3.25). Catalysed by myo-inositol-1(or 4)-monophosphatase: GJT87_01100.
  Inositol 1-phosphate => myo-Inositol. Inositol 1-phosphate + H2O <=> myo-Inositol + Orthophosphate (R01185, EC 3.1.3.25). Catalysed by myo-inositol-1(or 4)-monophosphatase: GJT87_01100.
  Glycerone phosphate => D-Glyceraldehyde 3-phosphate. D-Glyceraldehyde 3-phosphate <=> Glycerone phosphate (R01015, EC 5.3.1.1). Catalysed by triosephosphate isomerase (TIM): GJT87_00970.
  myo-Inositol 4-phosphate => myo-Inositol. myo-Inositol 4-phosphate + H2O <=> myo-Inositol + Orthophosphate (R01186, EC 3.1.3.25). Catalysed by myo-inositol-1(or 4)-monophosphatase: GJT87_01100.
